# Fatty acid degradation - Actinobacillus pleuropneumoniae JL03 (serotype 3)
KEGG pathway apj00071
Organism: Actinobacillus pleuropneumoniae JL03 (serotype 3) (Prokaryotes > Bacteria > other Gammaproteobacteria > Actinobacillus)
Genes are placed on KEGG's reference pathway by orthology. The organism may not use every step.
Class: Metabolism > Lipid metabolism

[beta-Oxidation (module M00087, partly present)]
(1) Palmitoyl-CoA => trans-Hexadec-2-enoyl-CoA. Reaction R01279. No gene is listed for this step.
(2) trans-Hexadec-2-enoyl-CoA <=> (S)-3-Hydroxyhexadecanoyl-CoA. (S)-3-Hydroxyhexadecanoyl-CoA <=> trans-Hexadec-2-enoyl-CoA + H2O (R04738, EC 4.2.1.17). Catalysed by 3-hydroxyacyl-CoA dehydrogenase / enoyl-CoA hydratase / 3-hydroxybutyryl-CoA epimerase: fadJ (APJL_0900).
(3) (S)-3-Hydroxyhexadecanoyl-CoA <=> 3-Oxopalmitoyl-CoA. (S)-3-Hydroxyhexadecanoyl-CoA + NAD+ <=> 3-Oxopalmitoyl-CoA + NADH + H+ (R04737, EC 1.1.1.35). Catalysed by 3-hydroxyacyl-CoA dehydrogenase / enoyl-CoA hydratase / 3-hydroxybutyryl-CoA epimerase: fadJ.
(4) 3-Oxopalmitoyl-CoA <=> Tetradecanoyl-CoA + Acetyl-CoA. Tetradecanoyl-CoA + Acetyl-CoA <=> CoA + 3-Oxopalmitoyl-CoA (R03991, EC 2.3.1.16). Catalysed by acetyl-CoA acyltransferase: fadI (APJL_0899).
(5) Tetradecanoyl-CoA => trans-Tetradec-2-enoyl-CoA. Reaction R03990. No gene is listed for this step.
(6) trans-Tetradec-2-enoyl-CoA <=> (S)-3-Hydroxytetradecanoyl-CoA. (S)-3-Hydroxytetradecanoyl-CoA <=> trans-Tetradec-2-enoyl-CoA + H2O (R04740, EC 4.2.1.17). Catalysed by 3-hydroxyacyl-CoA dehydrogenase / enoyl-CoA hydratase / 3-hydroxybutyryl-CoA epimerase: fadJ.
(7) (S)-3-Hydroxytetradecanoyl-CoA <=> 3-Oxotetradecanoyl-CoA. (S)-3-Hydroxytetradecanoyl-CoA + NAD+ <=> 3-Oxotetradecanoyl-CoA + NADH (R04739, EC 1.1.1.35). Catalysed by 3-hydroxyacyl-CoA dehydrogenase / enoyl-CoA hydratase / 3-hydroxybutyryl-CoA epimerase: fadJ.
(8) 3-Oxotetradecanoyl-CoA <=> Lauroyl-CoA + Acetyl-CoA. Lauroyl-CoA + Acetyl-CoA <=> CoA + 3-Oxotetradecanoyl-CoA (R03858, EC 2.3.1.16). Catalysed by acetyl-CoA acyltransferase: fadI.
(9) Lauroyl-CoA => 2-trans-Dodecenoyl-CoA. Reaction R03857. No gene is listed for this step.
(10) 2-trans-Dodecenoyl-CoA <=> (S)-3-Hydroxydodecanoyl-CoA. (S)-3-Hydroxydodecanoyl-CoA <=> 2-trans-Dodecenoyl-CoA + H2O (R04170, EC 4.2.1.17). Catalysed by 3-hydroxyacyl-CoA dehydrogenase / enoyl-CoA hydratase / 3-hydroxybutyryl-CoA epimerase: fadJ.
(11) (S)-3-Hydroxydodecanoyl-CoA <=> 3-Oxododecanoyl-CoA. (S)-3-Hydroxydodecanoyl-CoA + NAD+ <=> 3-Oxododecanoyl-CoA + NADH + H+ (R04741, EC 1.1.1.35). Catalysed by 3-hydroxyacyl-CoA dehydrogenase / enoyl-CoA hydratase / 3-hydroxybutyryl-CoA epimerase: fadJ.
(12) 3-Oxododecanoyl-CoA <=> Decanoyl-CoA + Acetyl-CoA. Decanoyl-CoA + Acetyl-CoA <=> CoA + 3-Oxododecanoyl-CoA (R04742, EC 2.3.1.16). Catalysed by acetyl-CoA acyltransferase: fadI.
(13) Decanoyl-CoA => trans-Dec-2-enoyl-CoA. Reaction R04754. No gene is listed for this step.
(14) trans-Dec-2-enoyl-CoA <=> (S)-Hydroxydecanoyl-CoA. (S)-Hydroxydecanoyl-CoA <=> trans-Dec-2-enoyl-CoA + H2O (R04744, EC 4.2.1.17). Catalysed by 3-hydroxyacyl-CoA dehydrogenase / enoyl-CoA hydratase / 3-hydroxybutyryl-CoA epimerase: fadJ.
(15) (S)-Hydroxydecanoyl-CoA <=> 3-Oxodecanoyl-CoA. Reaction R04743. No gene is listed for this step.
(16) 3-Oxodecanoyl-CoA <=> Octanoyl-CoA + Acetyl-CoA. Octanoyl-CoA + Acetyl-CoA <=> CoA + 3-Oxodecanoyl-CoA (R03778, EC 2.3.1.16). Catalysed by acetyl-CoA acyltransferase: fadI.
(17) Octanoyl-CoA => trans-Oct-2-enoyl-CoA. Reaction R03777. No gene is listed for this step.
(18) trans-Oct-2-enoyl-CoA <=> (S)-3-Hydroxyoctanoyl-CoA. (S)-3-Hydroxyoctanoyl-CoA <=> trans-Oct-2-enoyl-CoA + H2O (R04746, EC 4.2.1.17). Catalysed by 3-hydroxyacyl-CoA dehydrogenase / enoyl-CoA hydratase / 3-hydroxybutyryl-CoA epimerase: fadJ.
(19) (S)-3-Hydroxyoctanoyl-CoA <=> 3-Oxooctanoyl-CoA. (S)-3-Hydroxyoctanoyl-CoA + NAD+ <=> 3-Oxooctanoyl-CoA + NADH + H+ (R04745, EC 1.1.1.35). Catalysed by 3-hydroxyacyl-CoA dehydrogenase / enoyl-CoA hydratase / 3-hydroxybutyryl-CoA epimerase: fadJ.
(20) 3-Oxooctanoyl-CoA <=> Hexanoyl-CoA + Acetyl-CoA. Hexanoyl-CoA + Acetyl-CoA <=> CoA + 3-Oxooctanoyl-CoA (R04747, EC 2.3.1.16). Catalysed by acetyl-CoA acyltransferase: fadI.
(21) Hexanoyl-CoA => trans-Hex-2-enoyl-CoA. Reaction R04751. No gene is listed for this step.
(22) trans-Hex-2-enoyl-CoA <=> (S)-Hydroxyhexanoyl-CoA. (S)-Hydroxyhexanoyl-CoA <=> trans-Hex-2-enoyl-CoA + H2O (R04749, EC 4.2.1.17). Catalysed by 3-hydroxyacyl-CoA dehydrogenase / enoyl-CoA hydratase / 3-hydroxybutyryl-CoA epimerase: fadJ.
(23) (S)-Hydroxyhexanoyl-CoA <=> 3-Oxohexanoyl-CoA. (S)-Hydroxyhexanoyl-CoA + NAD+ <=> 3-Oxohexanoyl-CoA + NADH + H+ (R04748, EC 1.1.1.35). Catalysed by 3-hydroxyacyl-CoA dehydrogenase / enoyl-CoA hydratase / 3-hydroxybutyryl-CoA epimerase: fadJ.
(24) 3-Oxohexanoyl-CoA <=> Butanoyl-CoA + Acetyl-CoA. Acetyl-CoA + Butanoyl-CoA <=> CoA + 3-Oxohexanoyl-CoA (R01177, EC 2.3.1.16). Catalysed by acetyl-CoA acyltransferase: fadI.
(25) Butanoyl-CoA => Crotonoyl-CoA. Reaction R01175. No gene is listed for this step.
(26) Crotonoyl-CoA <=> (S)-3-Hydroxybutanoyl-CoA. (S)-3-Hydroxybutanoyl-CoA <=> Crotonoyl-CoA + H2O (R03026, EC 4.2.1.17). Catalysed by 3-hydroxyacyl-CoA dehydrogenase / enoyl-CoA hydratase / 3-hydroxybutyryl-CoA epimerase: fadJ.
(27) (S)-3-Hydroxybutanoyl-CoA <=> Acetoacetyl-CoA. (S)-3-Hydroxybutanoyl-CoA + NAD+ <=> Acetoacetyl-CoA + NADH + H+ (R01975, EC 1.1.1.35). Catalysed by 3-hydroxyacyl-CoA dehydrogenase / enoyl-CoA hydratase / 3-hydroxybutyryl-CoA epimerase: fadJ.
(28) Acetoacetyl-CoA <=> Acetyl-CoA. 2 Acetyl-CoA <=> CoA + Acetoacetyl-CoA (R00238, EC 2.3.1.16). Catalysed by acetyl-CoA acyltransferase: fadI.

[Further reactions]
  Hexadecanoic acid <=> Palmitoyl-CoA. ATP + Hexadecanoic acid + CoA <=> AMP + Palmitoyl-CoA + Diphosphate (R01280, EC 6.2.1.3). Catalysed by long-chain-fatty-acid---CoA ligase: fAA1 (APJL_1445), lcfA (APJL_0418).
  (S)-3-Hydroxybutanoyl-CoA <=> (R)-3-Hydroxybutanoyl-CoA (R03276, EC 5.1.2.3). Catalysed by 3-hydroxyacyl-CoA dehydrogenase / enoyl-CoA hydratase / 3-hydroxybutyryl-CoA epimerase: fadJ.
  Primary alcohol <=> Aldehyde. Primary alcohol + NAD+ <=> Aldehyde + NADH + H+ (R00623, EC 1.1.1.1). Catalysed by S-(hydroxymethyl)glutathione dehydrogenase / alcohol dehydrogenase: adh1 (APJL_1221); acetaldehyde dehydrogenase / alcohol dehydrogenase: adh2 (APJL_1029); alcohol dehydrogenase, propanol-preferring: adh3 (APJL_2006).
  Aldehyde <=> Fatty acid. Aldehyde + NAD+ + H2O <=> Fatty acid + NADH + H+ (R00631, EC 1.2.1.3). Catalysed by aldehyde dehydrogenase (NAD+): aldA (APJL_2061).

[Modules complete in this genome]
  beta-Oxidation, acyl-CoA synthesis (M00086)
